Cysteine and methionine metabolism in Hyphomicrobium nitrativorans NL23
Subsystem of KBase model GCF_000503895.1, a genome-scale metabolic model of Hyphomicrobium nitrativorans NL23. It holds 18 reactions and 17 genes.
The model file names no subsystems; reactions are grouped by the subsystem or pathway that their identifiers have in BiGG, VMH, KEGG or MetaCyc, so a group may be only a fragment of its pathway.

1. acetyl-CoA:L-serine O-acetyltransferase, EC 2.3.1.30
   Acetyl-CoA + L-Serine -> CoA + O-Acetyl-L-serine  (cytosol)
   Genes: W911_RS11950 and W911_RS13165
   KEGG R00586

2. O3-acetyl-L-serine:hydrogen-sulfide 2-amino-2-carboxyethyltransferase, EC 2.5.1.47, 2.5.1.65
   H2S + O-Acetyl-L-serine -> Acetate + L-Cysteine  (cytosol)
   Genes: W911_RS03140 and W911_RS13180
   KEGG R00897

3. O-Acetyl-L-homoserine succinate-lyase (adding cysteine), EC 2.5.1.48
   L-Cysteine + O-Acetyl-L-homoserine <-> Acetate + H+ + Cystathionine  (cytosol)
   Genes: W911_RS07895
   KEGG R03217

4. L-Cysteine hydrogen-sulfide-lyase (deaminating; pyruvate-forming), EC 4.1.99.1, 4.4.1.1, 4.4.1.28
   H2O + L-Cysteine -> NH3 + Pyruvate + H+ + H2S  (cytosol)
   Genes: W911_RS12340
   KEGG R00782

5. O4-succinyl-L-homoserine:hydrogen sulfide S-(3-amino-3-carboxypropyl)transferase, EC 2.5.1.-, 2.5.1.48
   H2S + O-Succinyl-L-homoserine -> Succinate + Homocysteine  (cytosol)
   Genes: W911_RS02105 and W911_RS14050
   KEGG R01288

6. 5-Methyltetrahydropteroyltri-L-glutamate:L-homocysteine S-methyltransferase, EC 2.1.1.14
   Homocysteine + 5-Methyltetrahydropteroyltri-L-glutamate <-> L-Methionine + Tetrahydropteroyltri-L-glutamate  (cytosol)
   Genes: W911_RS09135
   KEGG R04405

7. ATP:L-methionine S-adenosyltransferase, EC 2.5.1.6
   H2O + ATP + L-Methionine -> Phosphate + PPi + S-Adenosyl-L-methionine + H+  (cytosol)
   Genes: W911_RS07355
   KEGG R00177

8. S-adenosyl-L-methionine carboxy-lyase [(5-deoxy-5-adenosyl)(3-aminopropyl)methylsulfonium-forming], EC 4.1.1.50
   S-Adenosyl-L-methionine + H+ -> CO2 + S-Adenosylmethioninamine  (cytosol)
   Genes: W911_RS16850
   KEGG R00178

9. S-Adenosylmethioninamine:putrescine 3-aminopropyltransferase, EC 2.5.1.16
   Putrescine + S-Adenosylmethioninamine -> H+ + 5-Methylthioadenosine + Spermidine  (cytosol)
   KEGG R01920

10. S-methyl-5'-thioadenosine:phosphate S-methyl-5-thio-alpha-D-ribosyl-transferase, EC 2.4.2.28
   Phosphate + 5-Methylthioadenosine <-> Adenine + methylthioribose-1-phosphate  (cytosol)
   Genes: W911_RS14435
   KEGG R01402

11. 5-Methylthio-5-deoxy-D-ribose-1-phosphate ketol-isomerase, EC 5.3.1.23
   methylthioribose-1-phosphate <-> methylthioribulose-1-phosphate  (cytosol)
   Genes: W911_RS16805
   KEGG R04420

12. L-methionine:oxidized-thioredoxin S-oxidoreductase, EC 1.8.4.13, 1.8.4.14
   H2O + L-Methionine + trdox <-> L-Methionine S-oxide + trdrd  (cytosol)
   Genes: W911_RS03230
   KEGG R02025

13. O-acetyl-L-homoserine acetate-lyase (L-homocysteine forming)
   H2S2O3 + O-Acetyl-L-homoserine + trdrd -> Acetate + H+ + Sulfite + Homocysteine + trdox  (cytosol)
   Genes: W911_RS02105 and W911_RS14050
   KEGG R02026

14. 5-Methyltetrahydrofolate:L-homocysteine S-methyltransferase, EC 2.1.1.13
   Homocysteine + 5-Methyltetrahydrofolate <-> L-Methionine + Tetrahydrofolate  (cytosol)
   Genes: W911_RS11975
   KEGG R00946

15. S-Adenosyl-L-homocysteine hydrolase, EC 3.3.1.1
   H2O + S-Adenosyl-homocysteine <-> Homocysteine + Adenosine  (cytosol)
   Genes: W911_RS00035
   KEGG R00192

16. O-acetyl-L-homoserine:hydrogen sulfide S-(3-amino-3-carboxypropyl)transferase, EC 2.5.1.49, 4.2.99.10
   H2S + O-Acetyl-L-homoserine -> Acetate + Homocysteine  (cytosol)
   Genes: W911_RS02105 and W911_RS14050
   KEGG R01287

17. O-Succinyl-L-homoserine succinate-lyase (deaminating; 2-oxobutanoate-forming), EC 2.5.1.48, 4.3.1.-
   H2O + O-Succinyl-L-homoserine -> NH3 + Succinate + H+ + 2-Oxobutyrate  (cytosol)
   Genes: W911_RS07895
   KEGG R00999

18. Acetyl-CoA:L-homoserine O-acetyltransferase, EC 2.3.1.31
   Acetyl-CoA + L-Homoserine -> CoA + O-Acetyl-L-homoserine  (cytosol)
   Genes: W911_RS02860
   KEGG R01776

Genes: W911_RS11950, W911_RS13165, W911_RS03140, W911_RS13180, W911_RS16805, W911_RS14435, W911_RS02105, W911_RS14050, W911_RS09135, W911_RS12340, W911_RS07355, W911_RS07895, W911_RS03230, W911_RS02860, W911_RS11975, W911_RS00035, W911_RS16850